# Streptomycin biosynthesis - Vibrio sp. dhg
KEGG pathway vid00521
Organism: Vibrio sp. dhg (Prokaryotes > Bacteria > other Gammaproteobacteria > Vibrio)
Projected from a reference pathway through KEGG orthologs, so not all of it need apply to this organism.
Only part of this genome's gene assignments is listed here.
Class: Metabolism > Biosynthesis of other secondary metabolites

Streptomycin is an aminocyclitol-aminoglycoside antibiotic produced by Streptomyces griseus. Streptomycin consists of aminocyclitol (streptidine), 6-deoxyhexose (streptose), and N-methyl-L-glucosamine moieties, which are formed by independent biosynthetic pathways. All of the moieties are derived from D-glucose. The streptidine moiety is synthesized via myo-inositol, which is then oxidized at C-1 and transaminated to give scyllo-inosamine. After phosphorylation, the compound is transamidinated by arginine. The same procedure is repeated at the C-3 position. The streptose moiety is made from D-glucose via a dTDP-glucose pathway. The exact biosynthetic route for the N-methyl-L-glucosamine moiety is unknown, though the biosynthetic gene cluster have been proposed.

## dTDP-L-Rha biosynthesis, Glc-1P => dTDP-L-Rha (module M00793, partly present)
Step 1: D-Glucose 1-phosphate => dTDP-glucose. dTTP + D-Glucose 1-phosphate <=> Diphosphate + dTDP-glucose (R02328, EC 2.7.7.24). Catalysed by glucose-1-phosphate thymidylyltransferase: rfbA (DBX26_00750).
Step 2: dTDP-glucose => dTDP-4-oxo-6-deoxy-D-glucose. dTDP-glucose <=> dTDP-4-oxo-6-deoxy-D-glucose + H2O (R06513, EC 4.2.1.46). Catalysed by dTDP-glucose 4,6-dehydratase: DBX26_00745.
Step 3: dTDP-4-oxo-6-deoxy-D-glucose => dTDP-4-dehydro-beta-L-rhamnose. Reaction R06514.
Step 4: dTDP-4-dehydro-beta-L-rhamnose => dTDP-L-rhamnose. Reaction R02777.

## Further reactions
* D-Glucose 1-phosphate <=> D-Glucose 6-phosphate (R08639, EC 5.4.2.2). Catalysed by phosphoglucomutase: DBX26_04060.
* 1D-myo-Inositol 3-phosphate => myo-Inositol. 1D-myo-Inositol 3-phosphate + H2O <=> myo-Inositol + Orthophosphate (R01187, EC 3.1.3.25). Catalysed by myo-inositol-1(or 4)-monophosphatase: DBX26_02815.
* myo-Inositol => 2,4,6/3,5-Pentahydroxycyclohexanone. myo-Inositol + NAD+ <=> 2,4,6/3,5-Pentahydroxycyclohexanone + NADH + H+ (R01183, EC 1.1.1.18). Catalysed by myo-inositol 2-dehydrogenase / D-chiro-inositol 1-dehydrogenase: DBX26_08495, DBX26_08580.
* D-Glucose => D-Glucose 6-phosphate. ATP + D-Glucose <=> ADP + D-Glucose 6-phosphate (R00299, EC 2.7.1.2). Catalysed by glucokinase: DBX26_23760.
